One subsystem of Path2Models BMID000000140868, a genome-scale metabolic model of Clostridium botulinum (strain 657 / Type Ba4): 7 reactions and 20 genes.
The model assigns no subsystems; reactions are grouped by the KEGG pathway of their KEGG reaction, so a group may be only a fragment of its pathway. Arrows are two-way because the pipeline did not curate directions.

1. L-Glutamine amidohydrolase, EC 1.4.1.13, 1.4.7.1, 3.5.1.2, 3.5.1.38, 4.3.3.6, 6.3.5.4, 6.3.5.5
   H2O + L-glutamine zwitterion <=> NH4(+) + L-glutamate  (intracellular)
   Genes: CLJ_B3035 or CLJ_B3894 or MetaCyc_GCP3_2908_MONOMER or MetaCyc_GCP3_1728_MONOMER or MetaCyc_GCP3_1990_MONOMER or MetaCyc_GCP3_3002_MONOMER or MetaCyc_GCP3_3542_MONOMER

2. L-glutamate:NAD+ oxidoreductase (deaminating), EC 1.4.1.2, 1.4.1.3, 1.4.1.4
   H2O + NAD(+) + L-glutamate <=> H(+) + NADH(2-) + NH4(+) + 2-oxoglutarate  (intracellular)
   Genes: CLJ_B1989 or CLJ_B1059 or CLJ_B1754 or CLJ_B1982 or CLJ_B2623 or CLJ_B3585 or MetaCyc_GCP3_1963_MONOMER

3. L-Glutamate:NADP+ oxidoreductase (deaminating), EC 1.4.1.13, 1.4.1.2, 1.4.1.3, 1.4.1.4
   H2O + NADP(+) + L-glutamate <=> H(+) + NH4(+) + 2-oxoglutarate + NADPH  (intracellular)
   Genes: CLJ_B1059 or CLJ_B1754 or CLJ_B1982 or CLJ_B1989 or CLJ_B2623 or CLJ_B3585 or MetaCyc_GCP3_1728_MONOMER or MetaCyc_GCP3_3542_MONOMER

4. D-Glutamine amidohydrolase, EC 3.5.1.2, 3.5.1.35, 3.5.1.38
   NH4(+) + D-glutamate <=> D-glutamine + H2O  (intracellular)
   Genes: CLJ_B3035

5. glutamate racemase, EC 5.1.1.3
   L-glutamate <=> D-glutamate  (intracellular)
   Genes: CLJ_B3893 or MetaCyc_GCP3_3844_MONOMER

6. UDP-N-acetylmuramoyl-L-alanine:D-glutamate ligase(ADP-forming), EC 6.3.2.9
   H(+) + ADP + phosphate + UDP-N-acetylmuramoyl-L-alanyl-D-glutamate(4-) <=> UDP-N-acetylmuramoyl-L-alaninate(3-) + ATP + D-glutamate  (intracellular)
   Genes: CLJ_B3840 or MetaCyc_GCP3_3791_MONOMER

7. UDP-N-acetylmuramate:L-alanine ligase (ADP-forming), EC 6.3.2.8
   H(+) + UDP-N-acetylmuramoyl-L-alaninate(3-) + ADP + phosphate <=> ATP + L-alanine zwitterion + UDP-N-acetyl-alpha-D-muramate  (intracellular)
   Genes: CLJ_B3878 or MetaCyc_GCP3_3829_MONOMER

Subsystem: D-Glutamine and D-glutamate metabolism